One subsystem of alpha_day_RS_DM (Subasree514/Flux_Simulations), a genome-scale metabolic model of an organism or community that the file does not name: 3 reactions.

1. 2.7.7.15-RXN_m
   CTP + PHOSPHORYL-CHOLINE + H+ <=> CDP-CHOLINE + PPi  (mitochondrion)

2. RXN-5781:Diacylglycerol cholinephosphotransferase, EC 2.7.8.2
   CDP-CHOLINE [mitochondrion] + 1,2-Diacyl-sn-glycerol [endoplasmic reticulum] => CMP [mitochondrion] + PHOSPHATIDYL-CHOLINE [endoplasmic reticulum] + H+ [mitochondrion]

3. RXN-5643:NIL, EC 2.1.1.103
   N-dimethylethanolamine phosphate + S-ADENOSYLMETHIONINE => ADENOSYL-HOMO-CYS + PHOSPHORYL-CHOLINE + H+  (cytoplasm)

Subsystem: phosphatidylcholine biosynthesis II